Methionine and cysteine metabolism in Homo sapiens
Subsystem of matlab (sysbiolux/ISB705MetabolicNetworkModeling), a genome-scale metabolic model of Homo sapiens. It holds 46 reactions and 35 genes.

- 2-Aminoacrylic Acid + Nicotinamide Adenine Dinucleotide Phosphate - Reduced + 3'-Phosphoadenylyl Sulfate => Nicotinamide Adenine Dinucleotide Phosphate + L-Cysteic Acid + Adenosine 3,5-Bismonophosphate in the cytosol. 2-Aminoacrylate Sulfotransferase, encoded by SULT1A3. PMID 3346220, 6351723. -this is a lumped rxn w/ an inferred reduction rxn that occurs in conjunction w/ sulfotransferase step; this reduction step has to occur in order for the transformation (2amac-->Lcyst) to be valid -used NADPH as electron donor since it is a common cofactor involved in biosynthetic steps utilizing oxygen (see Neema for further explanations)  MM
- L-Cysteic Acid + 2-Oxoglutarate <=> L-Glutamate + 3-Sulfonatopyruvate in the cytosol. L-Cysteate:2-Oxoglutarate Aminotransferase (EC 2.6.1.1), encoded by GOT1. PMID 3346220. described in PMID: 3346220 and KEGG  MM
- Nicotinamide Adenine Dinucleotide + (S)-3-Sulfonatolactate <=> Proton + Nicotinamide Adenine Dinucleotide - Reduced + 3-Sulfonatopyruvate in the cytosol. L-Sulfolactate Dehydrogenase (NAD+) (EC 1.1.1.272), encoded by MDH1 or MDH1B. PMID 15758220, 3346220. AMF EC: 1.1.1.272
- 2-Oxoglutarate + L-Cysteine <=> L-Glutamate + 3-Mercaptopyruvate in the cytosol. Cysteine Transaminase (EC 2.6.1.3), encoded by GOT1. PMID 15189131, 7113743.
- L-Glutamate + 2-Keto-4-Methylthiobutyrate <=> 2-Oxoglutarate + L-Methionine in the cytosol. 2-Keto-4-Methylthiobutyrate Transamination, Reversible, no gene assigned.
- Proton + 2-Oxoglutarate + 3-Sulfino-L-Alanine => L-Glutamate + 3-Sulfinopyruvate in the cytosol. 3-Sulfino-Alanine Transaminase (Irreversible) (EC 2.6.1.1), encoded by GOT1. PMID 3346220. MM. activity measured in rat, 3-sulfinoalanine is substrate found in human brain
- Water + 3-Sulfinopyruvate => Proton + Pyruvate + Sulfite in the cytosol. 3-Sulfinopyruvate Hydrolase (Spotaneous Reaction) (EC 3.13.1), no gene assigned. PMID 3346220.
- Water + L-Cysteine <=> Ammonium + Proton + Pyruvate + Hydrosulfide in the cytosol. L-Cysteine L-Homocysteine-Lyase (Deaminating) (EC 4.4.1.1), encoded by CTH. PMID 10212249, 629532.
- Proton + L-Serine + Hydrosulfide => Water + L-Cysteine in the cytosol. L-Serine Hydro-Lyase (Adding Homocysteine) (EC 4.2.1.22), encoded by CBS or LOC102724560. PMID 681363.
- L-Cystine + 2 Reduced Glutathione <=> 2 L-Cysteine + Glutathione Disulfide (Oxidized Glutathione) in the cytosol. Glutathione:Cystine Oxidoreductase (EC 1.8.4.4), no gene assigned. PMID 15189131, 932033. reaction according to KEGG  MM
- Nicotinamide Adenine Dinucleotide + L-Cysteine + 3-Mercaptolactate => Proton + Nicotinamide Adenine Dinucleotide - Reduced + 3-Mercaptolactate-Cysteine Disulfide in the cytosol. 3-Mercaptolactate:Cysteine Reductase, no gene assigned. PMID 6945862.
- Nicotinamide Adenine Dinucleotide Phosphate + 2 L-Cysteine <=> Proton + Nicotinamide Adenine Dinucleotide Phosphate - Reduced + L-Cystine in the cytosol. NADPH:Coa-Glutathione Oxidoreductase (EC 1.8.1.9), encoded by TXNRD2 or TXNRD1. PMID 18042542.
- Proton + Sulfite + L-Cysteine <=> S-Sulfo-L-Cysteine in the cytosol. Formation of Sulfocysteine, no gene assigned. PMID 2621485. non-enzymatic reaction. Sulfocysteine is excreted in the urine.One proton added for elemental balancing.
- Nicotinamide Adenine Dinucleotide + 2 L-Cysteine => Proton + Nicotinamide Adenine Dinucleotide - Reduced + L-Cystine in the cytosol. L-Cysteine:NAD+ Oxidoreductase; (EC 1.8.1.6), no gene assigned.
- 2 Reduced Glutathione + L-Homocystine <=> 2 L-Homocysteine + Glutathione Disulfide (Oxidized Glutathione) in the cytosol. Formation of Homocystine, no gene assigned. PMID 6808450, 24302617. The homocystinurias occur as a result of genetically determined defects in the metabolism of homocysteine (15). The most common etiology, cystathionine-P-synthase deficiency, results in a decrease in the rate of conversion of homocysteine to cystathionine and is generally accompanied by hyper&ethionine&ia. Deficiencies in the remethylation of homocysteine to methionine cause homocystinemia accompanied by hypomethioninemia but are much less common. In all these disorders, accumulated homocysteine is oxidized to homocystine, which is found in excessive amounts in blood and urine.
- 5-Methyltetrahydrofolate + L-Homocysteine => Proton + L-Methionine + 5,6,7,8-Tetrahydrofolate in the cytosol. Methionine Synthase (EC 2.1.1.13), encoded by MTR. PMID 8968736, 9013615.
- Water + Adenosine Triphosphate + L-Methionine => Orthophosphate + S-Adenosyl-L-Methionine + Diphosphate in the cytosol. Methionine Adenosyltransferase (EC 2.5.1.6), encoded by MAT1A or (MAT2B and MAT2A) or (MAT2B and MAT2A).
- S-Adenosyl-L-Methionine + 5,6,7,8-Tetrahydrofolate => S-Adenosyl-L-Homocysteine + 5-Methyltetrahydrofolate in the cytosol. Histamine N-Methyltransferase (EC 2.1.1.8), encoded by HNMT.
- Water + S-Adenosyl-L-Homocysteine <=> Adenosine + L-Homocysteine in the cytosol. Adenosylhomocysteinase (EC 3.3.1.1), encoded by AHCY or AHCYL1 or AHCYL1. PMID 12590576, 2596825.
- Water + Homocysteine Thiolactone <=> Proton + L-Homocysteine in the cytosol. Arylesterase (EC 3.1.1.2), no gene assigned. PMID 11226414, 12234471.
- L-Serine + L-Homocysteine => Water + L-Cystathionine in the cytosol. Cystathionine Beta-Synthase (EC 4.2.1.22), encoded by CBS. PMID 681363, 9790750.
- Water + L-Cystathionine => Ammonium + 2-Oxobutanoate + L-Cysteine in the cytosol. Cystathionine G-Lyase (EC 4.4.1.1), encoded by CTH or CTH. PMID 10727430, 15189131.
- Proton + S-Adenosyl-L-Homocysteine + N,N-Dimethylglycine => S-Adenosyl-L-Methionine + Sarcosine in the cytosol. S-Adenosyl-L-Methionine:Sarcosine N-Methyltransferase (EC 1.5.8.4), encoded by SARDH or DMGDH.
- Water + N-Acetylmethionine <=> Acetate + L-Methionine in the cytosol. N-Acyl-Aliphatic-L-Amino Acid Amidohydrolase (EC 3.5.1.14), encoded by ACY1. PMID 9518469.
- Pyruvate + L-Methionine <=> L-Alanine + 4-Methyl-Thio-Oxo-Butyrate in the cytosol. Methionine Transaminase (EC 3.1.1.3), no gene assigned. PMID 1770796, 3689352, 7848263, 619045. In the alternative transamination (TA) pathway, methionine is transaminated to 4-methyl-thio-2-oxobutyrate, follwed by the rate limting oxidative decarboxylation to 3-methyl-thiopropionate by the branched chain 2-ketoacid-decarboxylase. In normal humans TA pathway exists but is of minor quantitative importance. In the present study we show that a rat skeletal-muscle preparation convert methionine carbon into TCA cycle intermediates, lactate, glutamate, alanine and CO2. The use of pyruvate as the co-substrate increased the recovery of both labels in CO2 and stimulated transamination. alpha-keto
- Proton + 4-Methyl-Thio-Oxo-Butyrate => Carbon Dioxide + 3-Methyl-Thio-Propionate in the cytosol. Methionine Decarboxylase (EC 3.1.1.3), no gene assigned. PMID 100496, 619045. The metabolism of 3-methylthiopropionate appears to be almost exclusively an hepatic process, on the basis of studies with homogenates of rat tissues. Transamination pathway of methionine may contribute significantly to methionine catabolism, especially when the capabilities of trans-sulfuration have been or impaired. 48% of the methionine transamination occurs in skeletal muscle and 40% in liver. One proton added to substrate side for mass and charge balance.
- Water + Oxygen + L-Methionine => Hydrogen Peroxide + Ammonium + 2-Keto-4-Methylthiobutyrate in the cytosol. L-Amino-Acid Oxidase (EC 1.4.3.2), encoded by IL4I1.
- Water [cytosol] + Sulfite [cytosol] + 2 Ferricytochrome C [mitochondrion] => 2 Proton [cytosol] + 2 Ferrocytochrome C [mitochondrion] + Sulfate [cytosol]. Sulfite Oxidase (EC 1.8.2.1), encoded by SUOX. PMID 14729666. MM/TDV; r0140
- Proton + Sulfite + 3-Mercaptopyruvate => Pyruvate + Thiosulfate in the cytosol. 3-Mercaptopyruvate:Cyanide Sulfurtransferase (EC 2.8.1.2), encoded by MPST or TST. PMID 1953758, 851908.
- Sulfite + 3-Mercaptopyruvate => Pyruvate + Thiosulfate in the cytosol. 3-Mercaptopyruvate:Cyanide Sulfurtransferase (EC 2.8.1.2), encoded by MPST or TST.
- Nicotinamide Adenine Dinucleotide + 3-Mercaptolactate <=> Proton + Nicotinamide Adenine Dinucleotide - Reduced + 3-Mercaptopyruvate in the cytosol. 3-Mercaptolactate:NAD+ Oxidoreductase (EC 1.1.1.27), encoded by LDHAL6B or (LDHB and LDHA) or UEVLD or LDHC or LDHC or LDHB or LDHAL6A or LDHA. PMID 7054184.
- Hydrogen Cyanide + 3-Mercaptopyruvate => Proton + Pyruvate + Thiocyanate in the cytosol. 3-Mercaptopyruvate Sulfurtransferase (EC 2.8.1.2), encoded by MPST. PMID 4828222. MM AMF. assay developed to find activity in red and white blood cells
- Proton + 2-Oxoglutarate + 3-Sulfino-L-Alanine => L-Glutamate + 3-Sulfinopyruvate in the mitochondrion. 3-Sulfino-Alanine Transaminase (Irreversible), Mitochondrial (EC 2.6.1.1), encoded by GOT2. PMID 3346220. MM. activity measured in rat, 3-sulfinoalanine is substrate found in human brain
- Water + 3-Sulfinopyruvate => Proton + Pyruvate + Sulfite in the mitochondrion. 3-Sulfinopyruvate Hydrolase (Spotaneous Reaction), Mitochondrial (EC 3.13.1), no gene assigned. PMID 3346220.
- Water + Oxygen + Sulfite => Hydrogen Peroxide + Sulfate in the mitochondrion. Sulfite:Oxygen Oxidoreductase (EC 1.8.3.1), encoded by SUOX. PMID 12763039, 16475804, 17459792.
- (S)-3-Sulfonatolactate [cytosol] => (S)-3-Sulfonatolactate [extracellular space]. L-Sulfolactate Transport (Cytosol to Extracellular), no gene assigned. PMID 15758220.
- Water + Oxygen + Putrescine => Ammonium + Hydrogen Peroxide + 4-Aminobutanal in the extracellular space. Putrescine:Oxygen Oxidoreductase (Deaminating) (EC 1.4.3.6), encoded by AOC1. PMID 12072962, 15795708, 17006978, 6403048.
- Acetyl Coenzyme A + L-Methionine <=> Proton + Coenzyme A + N-Acetylmethionine in the mitochondrion. Amino-Acid N-Acetyltransferase (EC 2.3.1.1), encoded by NAGS. PMID 12459178, 12594532.
- Acetyl Coenzyme A + L-Cysteine <=> Proton + Coenzyme A + N-Acetyl-L-Cysteine in the mitochondrion. Amino-Acid N-Acetyltransferase (EC 2.3.1.1), encoded by NAGS. PMID 7126172, 8898873.
- 3'-Phosphoadenylyl Sulfate + Reduced Thioredoxin => 2 Proton + Adenosine 3,5-Bismonophosphate + Sulfite + Oxidized Thioredoxin in the cytosol. RE3009C, encoded by SULT1A3.
- Oxygen + 2 Hypotaurine => 2 Taurine in the extracellular space. Hypotaurine Oxidase, Extracellular, no gene assigned.
- Water + 2,3-Diketo-5-Methylthio-1-Phosphopentane => Proton + Orthophosphate + 1,2-Dihydroxy-5-(Methylthio)Pent-1-En-3-One in the cytosol. Acireductone Synthase (Homo Sapiens), no gene assigned. PMID 21749716. taken from RBC model
- Oxygen + 1,2-Dihydroxy-5-(Methylthio)Pent-1-En-3-One => Proton + Formate + 2-Keto-4-Methylthiobutyrate in the cytosol. Acireductone Dixoygenase 1 (Homo Sapiens), no gene assigned. PMID 21749716. taken from RBC model
- L-Serine => Ammonium + Pyruvate in the cytosol. L-Serine Ammonia-Lyase Ec:4.3.1.17, encoded by SDS. PMID 4433562.
- Water + 2,3-Diketo-5-Methylthio-1-Phosphopentane => Orthophosphate + 1,2-Dihydroxy-5-(Methylthio)Pent-1-En-3-One in the cytosol. 5- (Methylthio)-2, 3-Dioxopentyl-Phosphate Phosphohydrolase (Isomerizing) (EC 3.1.3.77), encoded by ENOPH1.
- Oxygen + 1,2-Dihydroxy-5-(Methylthio)Pent-1-En-3-One => 2 Proton + Formate + 2-Keto-4-Methylthiobutyrate in the cytosol. 1, 2-Dihydroxy-5- (Methylthio)Pent-1-En-3-One:Oxygen Oxidoreductase (Formate-Forming) (EC 1.13.11.54), encoded by ADI1.

Genes: SULT1A3, GOT1, GOT2, LDHAL6B, LDHB, LDHA, UEVLD, LDHC, LDHAL6A, MPST, MAT1A, MAT2B, MAT2A, MTR, MDH1, MDH1B, SUOX, TXNRD2, TXNRD1, CTH, CBS, LOC102724560, AOC1, TST, NAGS, ACY1, SDS, AHCY, AHCYL1, HNMT, SARDH, DMGDH, ENOPH1, ADI1, IL4I1